Phenylalanine, tyrosine and tryptophan biosynthesis in Bacillus thuringiensis
Subsystem of 1428.0 (lanl/friendlyNets), a genome-scale metabolic model of Bacillus thuringiensis. It holds 19 reactions and 19 genes.
The model file names no subsystems; reactions are grouped by the subsystem or pathway that their identifiers have in BiGG, VMH, KEGG or MetaCyc, so a group may be only a fragment of its pathway.

1. ATP:shikimate 3-phosphotransferase, EC 2.7.1.71
   Shikimate + ATP → 3-phosphoshikimate + ADP + H+  (cytosol)
   Genes: WP_000836635.1

2. Phosphoenolpyruvate:3-phosphoshikimate 5-O-(1-carboxyvinyl)-transferase, EC 2.5.1.19
   Phosphoenolpyruvate + 3-phosphoshikimate ⇌ Phosphate + 5-O--1-Carboxyvinyl-3-phosphoshikimate  (cytosol)
   Genes: WP_000664636.1

3. 5-O-(1-Carboxyvinyl)-3-phosphoshikimate phosphate-lyase (chorismate-forming), EC 4.2.3.5
   5-O--1-Carboxyvinyl-3-phosphoshikimate → Phosphate + Chorismate  (cytosol)
   Genes: WP_001269426.1 or WP_253265871.1 or WP_253265870.1

4. Chorismate pyruvate-lyase (amino-accepting), EC 4.1.3.27
   Chorismate + L-Glutamine → Anthranilate + Pyruvate + L-Glutamate + H+  (cytosol)
   Genes: WP_130055109.1 and WP_000636336.1

5. N-(5-Phospho-D-ribosyl)anthranilate:pyrophosphate phosphoribosyl-transferase, EC 2.4.2.18
   Anthranilate + PRPP → PPi + H+ + N-5-phosphoribosyl-anthranilate  (cytosol)
   Genes: WP_001067363.1

6. N-(5-Phospho-beta-D-ribosyl)anthranilate ketol-isomerase, EC 5.3.1.24
   N-5-phosphoribosyl-anthranilate ⇌ 1-(2-carboxyphenylamino)-1-deoxyribulose 5-phosphate  (cytosol)
   Genes: WP_000865127.1

7. 1-(2-Carboxyphenylamino)-1-deoxy-D-ribulose-5-phosphate carboxy-lyase(cyclizing), EC 4.1.1.48
   H+ + 1-(2-carboxyphenylamino)-1-deoxyribulose 5-phosphate → H2O + CO2 + Indoleglycerol phosphate  (cytosol)
   Genes: WP_000536711.1

8. (1S,2R)-1-C-(indol-3-yl)glycerol 3-phosphate D-glyceraldehyde-3-phosphate-lyase, EC 4.1.2.8, 4.2.1.20
   Indoleglycerol phosphate ⇌ Glyceraldehyde3-phosphate + indol  (cytosol)
   Genes: WP_001105027.1 and WP_000537822.1

9. L-serine hydro-lyase (adding indole; L-tryptophan-forming), EC 4.2.1.122, 4.2.1.20
   L-Serine + indol → L-Tryptophan + H2O  (cytosol)
   Genes: WP_001105027.1 and WP_000537822.1

10. Chorismate pyruvatemutase, EC 5.4.99.5
   Chorismate → Prephenate  (cytosol)
   Genes: WP_001273573.1 or WP_000621701.1

11. Prephenate:NAD+ oxidoreductase(decarboxylating), EC 1.3.1.12
   Prephenate + NAD → p-hydroxyphenylpyruvate + NADH + CO2  (cytosol)
   Genes: WP_001228126.1 or WP_000664636.1

12. Prephenate:NADP+ oxidoreductase(decarboxylating), EC 1.3.1.13
   NADP + Prephenate → NADPH + CO2 + p-hydroxyphenylpyruvate  (cytosol)
   Genes: WP_001228126.1

13. prephenate hydro-lyase (decarboxylating; phenylpyruvate-forming), EC 4.2.1.51, 4.2.1.91
   H+ + Prephenate → H2O + CO2 + Phenylpyruvate  (cytosol)
   Genes: WP_001273573.1 or WP_000621701.1

14. chorismate pyruvate-lyase (amino-accepting; anthranilate-forming), EC 4.1.3.27
   NH3 + Chorismate → H2O + Pyruvate + H+ + Anthranilate  (cytosol)
   Genes: WP_130055109.1 and WP_000636336.1

15. Shikimate:NADP+ 3-oxidoreductase, EC 1.1.1.25, 1.1.1.282
   NADP + Shikimate ⇌ 3-Dehydroshikimate + NADPH + H+  (cytosol)
   Genes: WP_000812107.1

16. 3-Dehydroshikimate hydro-lyase, EC 4.2.1.118
   3-Dehydroshikimate → Protocatechuate + H2O  (cytosol)
   Genes: WP_000877677.1

17. Phosphoenolpyruvate:D-erythrose-4-phosphate C-(1-carboxyvinyl)transferase (phosphate hydrolysing, 2-carboxy-2-oxoethyl-forming), EC 2.5.1.54, 4.1.2.15
   H2O + Phosphoenolpyruvate + D-Erythrose4-phosphate → Phosphate + DAHP  (cytosol)
   Genes: WP_001273573.1

18. 2-Dehydro-3-deoxy-D-arabino-heptonate 7-phosphate phosphate-lyase (cyclyzing), EC 4.2.3.4
   DAHP → 5-Dehydroquinate + Phosphate  (cytosol)
   Genes: WP_000526805.1

19. 3-Dehydroquinate hydro-lyase, EC 4.2.1.10
   5-Dehydroquinate → H2O + 3-Dehydroshikimate  (cytosol)
   Genes: WP_000735141.1